Amino acids and related molecules in an organism or community that the file does not name
Subsystem of SRR9221957.asm1 (Gibbons-Lab/2021_microbiome_course_data), a genome-scale metabolic model of an organism or community that the file does not name. It holds 12 reactions and 7 genes.
The model file names no subsystems; reactions are grouped by the subsystem or pathway that their identifiers have in BiGG, VMH, KEGG or MetaCyc, so a group may be only a fragment of its pathway.

reaction | equation | compartment | EC | gene rule | PMID
APATi: Tetrahydrodipicolinate acetyltransferase | Acetyl-CoA + H2O + 2,3,4,5-Tetrahydrodipicolinate ⇌ N Acetyl L 2 amino 6 oxopimelate + Coenzyme A | cytosol | 2.3.1.-, 2.3.1.89 | k79_160_17 | -
APTA1i: Acetyl L L diaminopimelate aminotransferase | N Acetyl L 2 amino 6 oxopimelate + L-Glutamate → N6 Acetyl LL 2 6 diaminopimelate + 2-Oxoglutarate | cytosol | - | k79_153_39 | -
ADPDA: N6 acetyl LL 2 6 diaminoheptanedioate amidohydrolase | N6 Acetyl LL 2 6 diaminopimelate + H2O ⇌ LL-2,6-Diaminoheptanedioate + Acetate | cytosol | - | k79_57_3 | -
HIBD: 3 hydroxyisobutyrate dehydrogenase | 3-Hydroxy-2-methylpropanoate + Nicotinamide adenine dinucleotide → 2-Methyl-3-oxopropanoate + H+ + Nicotinamide adenine dinucleotide - reduced | cytosol | - | k79_130_26 | -
IG3PS_1: Imidazole glycerol 3 phosphate synthase | L-Glutamine + 5-[(5-phospho-1-deoxyribulos-1-ylamino)methylideneamino]-1-(5-phosphoribosyl)imidazole-4-carboxamide → 5-Amino-1-(5-Phospho-D-ribosyl)imidazole-4-carboxamide + D-erythro-1-(Imidazol-4-yl)glycerol 3-phosphate + L-Glutamate + H+ | cytosol | 2.4.2.-, 4.1.3.- | - | -
IGPDH_1: Imidazoleglycerol phosphate dehydratase | D-erythro-1-(Imidazol-4-yl)glycerol 3-phosphate → H2O + 3-(Imidazol-4-yl)-2-oxopropyl phosphate | cytosol | 4.2.1.19 | - | -
IZPN_1: Imidazolonepropionase | 4-Imidazolone-5-propanoate + H2O → N-Formimidoyl-L-glutamate | cytosol | 3.5.2.7 | k79_84_27 | -
SALADC2: Sulfinoalanine decarboxylase | L-Cysteate + H+ → CO2 + Taurine | cytosol | 4.1.1.15, 4.1.1.29 | - | -
METSR_R1: L methionine R oxide reductase  trdrd | L methionine R oxide + Reduced thioredoxin → H2O + L-Methionine + Oxidized thioredoxin | cytosol | - | k79_93_1 | -
METSR_R2: L methionine R oxide  H2O2 | Hydrogen peroxide + L-Methionine → H2O + L methionine R oxide | cytosol | - | k79_93_1 | -
METSR_S2: L methionine S oxide reductase  H2O2 | Hydrogen peroxide + L-Methionine → H2O + L Methionine S oxide | cytosol | - | k79_79_33 | -
METSR_S1: L methionine S oxide reductase  trdrd | L Methionine S oxide + Reduced thioredoxin → H2O + L-Methionine + Oxidized thioredoxin | cytosol | 1.8.4.13, 1.8.4.14 | k79_79_33 or k79_93_1 | -